Organism: Homo sapiens
Category: Metabolite Pathway / Metabolic

## Steps
1. NADH + Dihydroxyacetone phosphate + Hydrogen Ion => NAD + Glycerol 3-phosphate; catalyst: Glycerol-3-phosphate dehydrogenase [NAD(+)], cytoplasmic (GPD1)
2. Isoeicosanoyl-CoA + Glycerol 3-phosphate => Coenzyme A + LPA(i-20:0/0:0); catalyst: Glycerol-3-phosphate acyltransferase 1, mitochondrial (GPAM)
3. LPA(i-20:0/0:0) + Octanoyl-CoA => Coenzyme A + PA(i-20:0/8:0); catalyst: 1-acyl-sn-glycerol-3-phosphate acyltransferase alpha (AGPAT1)
4. Water + PA(i-20:0/8:0) => DG(i-20:0/8:0/0:0) + Phosphate; catalyst: Phosphatidate phosphatase LPIN1 (LPIN1)
5. Heptadecanoyl-CoA + DG(i-20:0/8:0/0:0) => Coenzyme A + TG(i-20:0/8:0/17:0); catalyst: Diacylglycerol O-acyltransferase 1 (DGAT1)

## Linked pathways
Glycolysis via Dihydroxyacetone phosphate

## Proteins
Glycerol-3-phosphate acyltransferase 1, mitochondrial (GPAM, Q9HCL2); Glycerol-3-phosphate dehydrogenase [NAD(+)], cytoplasmic (GPD1, P21695); 1-acyl-sn-glycerol-3-phosphate acyltransferase alpha (AGPAT1, Q99943); Diacylglycerol O-acyltransferase 1 (DGAT1, O75907); Phosphatidate phosphatase LPIN1 (LPIN1, Q14693)

## Metabolites
Coenzyme A; DG(i-20:0/8:0/0:0); Dihydroxyacetone phosphate; Glycerol 3-phosphate; Heptadecanoyl-CoA; Hydrogen Ion; Isoeicosanoyl-CoA; LPA(i-20:0/0:0); NAD; NADH; Octanoyl-CoA; PA(i-20:0/8:0); Phosphate; TG(i-20:0/8:0/17:0); Water

## Description
A triglyceride (TG, triacylglycerol, TAG, or triacylglyceride) is an ester derived from glycerol and three fatty acids. Triglycerides are the main constituents of body fat in humans and other animals, as well as vegetable fat. They are also present in the blood to enable the bidirectional transference of adipose fat and blood glucose from the liver, and are a major component of human skin oils. (Wikipedia) De novo biosynthesis of triglycerides is also known as the phosphatidic acid pathway, and it is mainly associated with the liver and adipose tissue. All membrane-localized enzymes are coloured dark green in the image. First, dihydroxyacetone phosphate (or glycerone phosphate) from glycolysis is used by the cytosolic enzyme glycerol-3-phosphate dehydrogenase [NAD(+)] to synthesize sn-glycerol 3-phosphate. Second, the mitochondrial outer membrane enzyme glycerol-3-phosphate acyltransferase esterifies an acyl-group to the sn-1 position of sn-glycerol 3-phosphate to form 1-acyl-sn-glycerol 3-phosphate (lysophosphatidic acid or LPA). The next three steps are localized to the endoplasmic reticulum membrane. The enzyme 1-acyl-sn-glycerol-3-phosphate acyltransferase converts LPA into phosphatidic acid (1,2-diacyl-sn-glycerol 3-phosphate) by esterifying an acyl-group to the sn-2 position of the glycerol backbone. Next, magnesium-dependent phosphatidate phosphatase catalyzes the conversion of phosphatidic acid into diacylglycerol. Last, the enzyme diacylglycerol O-acyltransferase synthesizes triacylglycerol from diacylglycerol and a fatty acyl-CoA.

## References
PMID 18238778, PMID 21873652, PMID 16214399, PMID 8944226, PMID 24549054, PMID 7772607, PMID 14702039, PMID 17974005

Pathway: De Novo Triacylglycerol Biosynthesis TG(i-20:0/8:0/17:0) (SMP0040191, PW041095)